Hyphomicrobium-nitrativorans (paromita98/RECONSTRUCTION-OF-GENOME-SCALE-METABOLIC-MODEL), a genome-scale metabolic model of Hyphomicrobium nitrativorans: subsystems with one or two reactions (part 1 of 4)

pyruvate fermentation to acetoin III
- Pyruvate + H+ + TPP => CO2 + 2-Hydroxyethyl-ThPP in the cytosol. pyruvate:thiamin diphosphate acetaldehydetransferase (decarboxylating) (EC 1.2.4.1), encoded by (NC_022997_1_2274862_2275782 or NC_022997_1_304449_306038) and NC_022997_1_2805689_2803992.

acetaldehyde biosynthesis II
- Pyruvate + H+ + TPP => CO2 + 2-Hydroxyethyl-ThPP in the cytosol. pyruvate:thiamin diphosphate acetaldehydetransferase (decarboxylating) (EC 1.2.4.1), encoded by (NC_022997_1_2274862_2275782 or NC_022997_1_304449_306038) and NC_022997_1_2805689_2803992.

BACTERIOFERRITIN-PWY
- 4 H+ + O2 + 4 Fe2+ => 2 H2O + 4 fe3 in the cytosol. Fe(II):oxygen oxidoreductase (EC 1.16.3.1), no gene assigned.

arsenite oxidation I (respiratory)
- 4 H+ + O2 + 4 Cytochrome c2+ => 2 H2O + 4 Cytochrome c3+ in the cytosol. Ferrocytochrome-c:oxygen oxidoreductase (EC 1.9.3.1), encoded by (NC_022997_1_1080547_1078544 or NC_022997_1_1151813_1153423 or NC_022997_1_1652469_1653899 or NC_022997_1_2882201_2880372) and NC_022997_1_1155467_1156417.

arsenite to oxygen electron transfer (via azurin)
- 4 H+ + O2 + 4 Cytochrome c2+ => 2 H2O + 4 Cytochrome c3+ in the cytosol. Ferrocytochrome-c:oxygen oxidoreductase (EC 1.9.3.1), encoded by (NC_022997_1_1080547_1078544 or NC_022997_1_1151813_1153423 or NC_022997_1_1652469_1653899 or NC_022997_1_2882201_2880372) and NC_022997_1_1155467_1156417.

NADPH to cytochrome c oxidase via plastocyanin
- 4 H+ + O2 + 4 Cytochrome c2+ => 2 H2O + 4 Cytochrome c3+ in the cytosol. Ferrocytochrome-c:oxygen oxidoreductase (EC 1.9.3.1), encoded by (NC_022997_1_1080547_1078544 or NC_022997_1_1151813_1153423 or NC_022997_1_1652469_1653899 or NC_022997_1_2882201_2880372) and NC_022997_1_1155467_1156417.
- H+ + NADP + 2 Reducedferredoxin => NADPH + 2 Oxidizedferredoxin in the cytosol. Ferredoxin:NADP+ oxidoreductase (EC 1.18.1.2, 1.6.7.1), encoded by NC_022997_1_2308604_2307552.

dipyrromethane cofactor biosynthesis
- H2O + 4 Porphobilinogen => 4 NH3 + Hydroxymethylbilane in the cytosol. porphobilinogen:(4-[2-carboxyethyl]-3-[carboxymethyl]pyrrol-2-yl)methyltransferase (hydrolysing) (EC 2.5.1.61, 4.3.1.8), encoded by NC_022997_1_262152_261241.

PWY2B4Q-9
- H2O + ATP => H+ + ADP + Phosphate in the cytosol. ATP phosphohydrolase (protein-secreting) (EC 7.1.2.2, 3.6.3.14), encoded by NC_022997_1_518634_520154 or NC_022997_1_2006866_2005238 or NC_022997_1_491681_490935 or NC_022997_1_75925_74909.

arsenate detoxification III (mycothiol)
- H2O + ATP => H+ + ADP + Phosphate in the cytosol. ATP phosphohydrolase (protein-secreting) (EC 7.1.2.2, 3.6.3.14), encoded by NC_022997_1_518634_520154 or NC_022997_1_2006866_2005238 or NC_022997_1_491681_490935 or NC_022997_1_75925_74909.
- H2O [cytosol] + ATP [cytosol] + fe3 [extracellular space] => H+ [cytosol] + fe3 [cytosol] + ADP [cytosol] + Phosphate [cytosol]. ATP phosphohydrolase (ferric-ion-transporting) (EC 3.6.3.30, 7.2.2.e), encoded by NC_022997_1_1054559_1056754 or NC_022997_1_1878734_1879696 or NC_022997_1_1879708_1880550 or NC_022997_1_1989691_1990464 or NC_022997_1_216506_218047 or NC_022997_1_2181535_2182620 or NC_022997_1_2811859_2810075 or NC_022997_1_3079491_3078949 or NC_022997_1_3334046_3331998 or NC_022997_1_3434062_3432998 or NC_022997_1_384419_382635 or NC_022997_1_739528_737252.

oleandomycin activation/inactivation
- H2O + ATP => H+ + ADP + Phosphate in the cytosol. ATP phosphohydrolase (protein-secreting) (EC 7.1.2.2, 3.6.3.14), encoded by NC_022997_1_518634_520154 or NC_022997_1_2006866_2005238 or NC_022997_1_491681_490935 or NC_022997_1_75925_74909.
- H2O [cytosol] + ATP [cytosol] + Puromycin [cytosol] => H+ [cytosol] + ADP [cytosol] + Phosphate [cytosol] + Puromycin [extracellular space]. xenobiotic-transporting ATPase (EC 7.6.2.2, 3.6.3.44), encoded by NC_022997_1_2006866_2005238.

arsenate detoxification II
- H2O + ATP => H+ + ADP + Phosphate in the cytosol. ATP phosphohydrolase (protein-secreting) (EC 7.1.2.2, 3.6.3.14), encoded by NC_022997_1_518634_520154 or NC_022997_1_2006866_2005238 or NC_022997_1_491681_490935 or NC_022997_1_75925_74909.
- H2O [cytosol] + ATP [cytosol] + fe3 [extracellular space] => H+ [cytosol] + fe3 [cytosol] + ADP [cytosol] + Phosphate [cytosol]. ATP phosphohydrolase (ferric-ion-transporting) (EC 3.6.3.30, 7.2.2.e), encoded by NC_022997_1_1054559_1056754 or NC_022997_1_1878734_1879696 or NC_022997_1_1879708_1880550 or NC_022997_1_1989691_1990464 or NC_022997_1_216506_218047 or NC_022997_1_2181535_2182620 or NC_022997_1_2811859_2810075 or NC_022997_1_3079491_3078949 or NC_022997_1_3334046_3331998 or NC_022997_1_3434062_3432998 or NC_022997_1_384419_382635 or NC_022997_1_739528_737252.

roxarsone degradation I
- H2O + ATP => H+ + ADP + Phosphate in the cytosol. ATP phosphohydrolase (protein-secreting) (EC 7.1.2.2, 3.6.3.14), encoded by NC_022997_1_518634_520154 or NC_022997_1_2006866_2005238 or NC_022997_1_491681_490935 or NC_022997_1_75925_74909.
- H2O [cytosol] + ATP [cytosol] + fe3 [extracellular space] => H+ [cytosol] + fe3 [cytosol] + ADP [cytosol] + Phosphate [cytosol]. ATP phosphohydrolase (ferric-ion-transporting) (EC 3.6.3.30, 7.2.2.e), encoded by NC_022997_1_1054559_1056754 or NC_022997_1_1878734_1879696 or NC_022997_1_1879708_1880550 or NC_022997_1_1989691_1990464 or NC_022997_1_216506_218047 or NC_022997_1_2181535_2182620 or NC_022997_1_2811859_2810075 or NC_022997_1_3079491_3078949 or NC_022997_1_3334046_3331998 or NC_022997_1_3434062_3432998 or NC_022997_1_384419_382635 or NC_022997_1_739528_737252.

PWY-8421
- H2O + ATP => H+ + ADP + Phosphate in the cytosol. ATP phosphohydrolase (protein-secreting) (EC 7.1.2.2, 3.6.3.14), encoded by NC_022997_1_518634_520154 or NC_022997_1_2006866_2005238 or NC_022997_1_491681_490935 or NC_022997_1_75925_74909.

PWY-8422
- H2O + ATP => H+ + ADP + Phosphate in the cytosol. ATP phosphohydrolase (protein-secreting) (EC 7.1.2.2, 3.6.3.14), encoded by NC_022997_1_518634_520154 or NC_022997_1_2006866_2005238 or NC_022997_1_491681_490935 or NC_022997_1_75925_74909.

PWY-8423
- H2O + ATP => H+ + ADP + Phosphate in the cytosol. ATP phosphohydrolase (protein-secreting) (EC 7.1.2.2, 3.6.3.14), encoded by NC_022997_1_518634_520154 or NC_022997_1_2006866_2005238 or NC_022997_1_491681_490935 or NC_022997_1_75925_74909.

PI-ABC-TRANS
- H2O + ATP => H+ + ADP + Phosphate in the cytosol. ATP phosphohydrolase (protein-secreting) (EC 7.1.2.2, 3.6.3.14), encoded by NC_022997_1_518634_520154 or NC_022997_1_2006866_2005238 or NC_022997_1_491681_490935 or NC_022997_1_75925_74909.
- H2O [cytosol] + ATP [cytosol] + Phosphate [extracellular space] => H+ [cytosol] + ADP [cytosol] + 2 Phosphate [cytosol]. phosphate-transporting ATPase (EC 7.3.2.1, 3.6.3.27), encoded by NC_022997_1_1750877_1751878 or NC_022997_1_491681_490935.

NA-F0F1ATPSYN
- H2O + ATP => H+ + ADP + Phosphate in the cytosol. ATP phosphohydrolase (protein-secreting) (EC 7.1.2.2, 3.6.3.14), encoded by NC_022997_1_518634_520154 or NC_022997_1_2006866_2005238 or NC_022997_1_491681_490935 or NC_022997_1_75925_74909.
- H+ [cytosol] + ADP [cytosol] + Phosphate [cytosol] + 4 Na+ [extracellular space] => H2O [cytosol] + ATP [cytosol] + 4 Na+ [cytosol]. Na+ F1FO ATP synthase (EC 7.2.2.1, 3.6.3.15), encoded by NC_022997_1_518634_520154 and NC_022997_1_522030_523418.

iron reduction and absorption
- 2 fe3 + NADH => H+ + 2 Fe2+ + NAD in the cytosol. Fe2+:NAD+ oxidoreductase (EC 1.16.1.7), no gene assigned.

L-glutamate biosynthesis IV
- NAD + 2 L-Glutamate <=> H+ + NADH + 2-Oxoglutarate + L-Glutamine in the cytosol. L-glutamate:NAD+ oxidoreductase (transaminating) (EC 1.4.1.14), encoded by NC_022997_1_3198449_3203116 and NC_022997_1_3203234_3204670.

glutathione-peroxide redox reactions
- NAD + 2 GSH <=> H+ + NADH + Oxidized glutathione in the cytosol. glutathione:NAD+ oxidoreductase (EC 1.8.1.7, 1.6.4.2), encoded by NC_022997_1_2132187_2133518.
- 2 GSH + NADP <=> H+ + Oxidized glutathione + NADPH in the cytosol. glutathione:NADP+ oxidoreductase (EC 1.8.1.7, 1.6.4.2), encoded by NC_022997_1_2132187_2133518.

ascorbate recycling (cytosolic)
- 3 H+ + NADH + 2 Ascorbate radical => NAD + 2 L-Ascorbate in the cytosol. NADH:monodehydroascorbate oxidoreductase (EC 1.6.5.4), encoded by NC_022997_1_3329219_3327303.

NAD salvage pathway III (to nicotinamide riboside)
- H2O + NAD => 2 H+ + AMP + Nicotinamide ribonucleotide in the cytosol. NAD+ phosphohydrolase (EC 3.6.1.9, 3.6.1.19), encoded by NC_022997_1_66324_65731.
- H2O + Deamido-NAD => 2 H+ + AMP + Nicotinate ribonucleotide in the cytosol. Deamino-NAD+ nucleotidohydrolase (EC 3.6.1.9, 3.6.1.19), encoded by NC_022997_1_66324_65731.

L-glutamine degradation II
- H+ + 2-Oxoglutarate + L-Glutamine + NADPH => 2 L-Glutamate + NADP in the cytosol. L-Glutamate:NADP+ oxidoreductase (transaminating) (EC 1.4.1.13, 2.6.1.53), encoded by NC_022997_1_3198485_3203128 and NC_022997_1_3203234_3204670.

cyanate degradation
- H+ + H2CO3 <=> CO2 + H2O in the cytosol. carbonate hydro-lyase (carbon-dioxide-forming) (EC 4.2.1.1), encoded by NC_022997_1_2106087_2107280 and NC_022997_1_3327119_3325878.

CO2 fixation into oxaloacetate (anaplerotic)
- H+ + H2CO3 <=> CO2 + H2O in the cytosol. carbonate hydro-lyase (carbon-dioxide-forming) (EC 4.2.1.1), encoded by NC_022997_1_2106087_2107280 and NC_022997_1_3327119_3325878.
- CO2 + H2O + Phosphoenolpyruvate => H+ + Phosphate + Oxaloacetate in the cytosol. phosphate:oxaloacetate carboxy-lyase (adding phosphate;phosphoenolpyruvate-forming) (EC 4.1.1.31), no gene assigned.

carbon tetrachloride degradation II
- NADP + Formate => CO2 + NADPH in the cytosol. Formate:NADP+ oxidoreductase (EC 1.17.1.10), encoded by NC_022997_1_2659527_2656795 or NC_022997_1_286495_283784.

NAD biosynthesis III (from nicotinamide)
- ATP + Nicotinamide ribonucleotide <=> NAD + PPi in the cytosol. ATP:nicotinamide-nucleotide adenylyltransferase (EC 2.7.7.18), no gene assigned.
- ATP + Nicotinate ribonucleotide <=> PPi + Deamido-NAD in the cytosol. ATP:nicotinamide-nucleotide adenylyltransferase (EC 2.7.7.18), no gene assigned.

NAD salvage pathway IV (from nicotinamide riboside)
- ATP + Nicotinamide ribonucleotide <=> NAD + PPi in the cytosol. ATP:nicotinamide-nucleotide adenylyltransferase (EC 2.7.7.18), no gene assigned.
- ATP + Nicotinate ribonucleotide <=> PPi + Deamido-NAD in the cytosol. ATP:nicotinamide-nucleotide adenylyltransferase (EC 2.7.7.18), no gene assigned.

guadinomine B biosynthesis
- CO2 + H2O + NH3 + 2 ATP => 3 H+ + 2 ADP + Phosphate + Carbamoylphosphate in the cytosol. Carbon-dioxide:ammonia ligase (ADP-forming,carbamate-phosphorylating) (EC 6.3.4.16, 2.7.2.5), encoded by NC_022997_1_2202576_2205911.

flavin biosynthesis IV (mammalian)
- Riboflavin + ATP => H+ + ADP + FMN in the cytosol. ATP:riboflavin 5'-phosphotransferase (EC 2.7.1.26), no gene assigned.
- ATP + FMN <=> PPi + FAD in the cytosol. ATP:FMN adenylyltransferase (EC 2.7.7.2), no gene assigned.

ethylene biosynthesis I (plants)
- H2O + ATP + L-Methionine => H+ + Phosphate + PPi + S-Adenosyl-L-methionine in the cytosol. ATP:L-methionine S-adenosyltransferase (EC 2.5.1.6, 2.4.2.13), encoded by NC_022997_1_1596414_1597613.
- H2O + ATP + Selenomethionine => H+ + Phosphate + PPi + Se-Adenosylselenomethionine in the cytosol. ATP:L-selenomethione S-adenosyltransferase (EC 2.5.1.6, 2.4.2.13), encoded by NC_022997_1_1596414_1597613.

L-methionine degradation I (to L-homocysteine)
- H2O + ATP + L-Methionine => H+ + Phosphate + PPi + S-Adenosyl-L-methionine in the cytosol. ATP:L-methionine S-adenosyltransferase (EC 2.5.1.6, 2.4.2.13), encoded by NC_022997_1_1596414_1597613.
- H2O + ATP + Selenomethionine => H+ + Phosphate + PPi + Se-Adenosylselenomethionine in the cytosol. ATP:L-selenomethione S-adenosyltransferase (EC 2.5.1.6, 2.4.2.13), encoded by NC_022997_1_1596414_1597613.

2'-deoxymugineic acid phytosiderophore biosynthesis
- H2O + ATP + L-Methionine => H+ + Phosphate + PPi + S-Adenosyl-L-methionine in the cytosol. ATP:L-methionine S-adenosyltransferase (EC 2.5.1.6, 2.4.2.13), encoded by NC_022997_1_1596414_1597613.
- H2O + ATP + Selenomethionine => H+ + Phosphate + PPi + Se-Adenosylselenomethionine in the cytosol. ATP:L-selenomethione S-adenosyltransferase (EC 2.5.1.6, 2.4.2.13), encoded by NC_022997_1_1596414_1597613.

S-adenosyl-L-methionine biosynthesis
- H2O + ATP + L-Methionine => H+ + Phosphate + PPi + S-Adenosyl-L-methionine in the cytosol. ATP:L-methionine S-adenosyltransferase (EC 2.5.1.6, 2.4.2.13), encoded by NC_022997_1_1596414_1597613.
- H2O + ATP + Selenomethionine => H+ + Phosphate + PPi + Se-Adenosylselenomethionine in the cytosol. ATP:L-selenomethione S-adenosyltransferase (EC 2.5.1.6, 2.4.2.13), encoded by NC_022997_1_1596414_1597613.

adenosine nucleotides degradation III
- H2O + AMP => ribose-5-phosphate + Adenine in the cytosol. AMP phosphoribohydrolase (EC 3.2.2.4), no gene assigned.
- H2O + AMP => Adenine + alpha-D-Ribose 5-phosphate in the cytosol. AMP phosphoribohydrolase (EC 3.2.2.4), no gene assigned.

methylglyoxal degradation VI
- H2O + NAD + D-Lactaldehyde => 2 H+ + NADH + D-Lactate in the cytosol. (R)-Lactaldehyde:NAD+ 2-oxidoreductase (EC 1.2.1.47), encoded by NC_022997_1_1481139_1479727 or NC_022997_1_2173845_2172439 or NC_022997_1_2432371_2430950 or NC_022997_1_2652127_2653641.
- 2 Cytochrome c3+ + D-Lactate => Pyruvate + 2 H+ + 2 Cytochrome c2+ in the cytosol. (R)-Lactate:ferricytochrome-c 2-oxidoreductase (EC 1.1.2.4), encoded by NC_022997_1_1200878_1202290 or NC_022997_1_1340034_1341410.

L-lactaldehyde degradation (aerobic)
- H2O + NAD + 2-Oxopropanal => Pyruvate + 2 H+ + NADH in the cytosol. Pyruvaldehyde:NAD+ oxidoreductase (EC 1.2.1.22), encoded by NC_022997_1_1481139_1479733 or NC_022997_1_2173872_2172448 or NC_022997_1_2432371_2430950 or NC_022997_1_2652127_2653641.
- H2O + NAD + L-Lactaldehyde => 2 H+ + NADH + L-Lactate in the cytosol. (S)-lactaldehyde:NAD+ oxidoreductase (EC 1.2.1.21), encoded by NC_022997_1_1481139_1479733 or NC_022997_1_2173872_2172448 or NC_022997_1_2432371_2430950 or NC_022997_1_2652127_2653641.

lactate biosynthesis (archaea)
- H2O + NAD + 2-Oxopropanal => Pyruvate + 2 H+ + NADH in the cytosol. Pyruvaldehyde:NAD+ oxidoreductase (EC 1.2.1.22), encoded by NC_022997_1_1481139_1479733 or NC_022997_1_2173872_2172448 or NC_022997_1_2432371_2430950 or NC_022997_1_2652127_2653641.
- H2O + NAD + L-Lactaldehyde => 2 H+ + NADH + L-Lactate in the cytosol. (S)-lactaldehyde:NAD+ oxidoreductase (EC 1.2.1.21), encoded by NC_022997_1_1481139_1479733 or NC_022997_1_2173872_2172448 or NC_022997_1_2432371_2430950 or NC_022997_1_2652127_2653641.

methylglyoxal degradation VII
- H2O + NAD + 2-Oxopropanal => Pyruvate + 2 H+ + NADH in the cytosol. Pyruvaldehyde:NAD+ oxidoreductase (EC 1.2.1.22), encoded by NC_022997_1_1481139_1479733 or NC_022997_1_2173872_2172448 or NC_022997_1_2432371_2430950 or NC_022997_1_2652127_2653641.
- H2O + NAD + D-Lactaldehyde => 2 H+ + NADH + D-Lactate in the cytosol. (R)-Lactaldehyde:NAD+ 2-oxidoreductase (EC 1.2.1.47), encoded by NC_022997_1_1481139_1479727 or NC_022997_1_2173845_2172439 or NC_022997_1_2432371_2430950 or NC_022997_1_2652127_2653641.

L-malate degradation II
- NAD + L-Malate => CO2 + Pyruvate + NADH in the cytosol. (S)-malate:NAD+ oxidoreductase (decarboxylating) (EC 1.1.1.38), encoded by NC_022997_1_2665560_2666759.
- H+ + Oxaloacetate => CO2 + Pyruvate in the cytosol. oxaloacetate carboxy-lyase (pyruvate-forming) (EC 1.1.1.40), encoded by NC_022997_1_2665524_2666723.

D-malate degradation
- NAD + D-Malate => CO2 + Pyruvate + NADH in the cytosol. (R)-Malate:NAD+ oxidoreductase (decarboxylating) (EC 1.1.1.83), no gene assigned.

methylgallate degradation
- H+ + Oxaloacetate => CO2 + Pyruvate in the cytosol. oxaloacetate carboxy-lyase (pyruvate-forming) (EC 1.1.1.40), encoded by NC_022997_1_2665524_2666723.

protocatechuate degradation I (meta-cleavage pathway)
- H+ + Oxaloacetate => CO2 + Pyruvate in the cytosol. oxaloacetate carboxy-lyase (pyruvate-forming) (EC 1.1.1.40), encoded by NC_022997_1_2665524_2666723.
- H2O + NAD + 5-Carboxymethyl-2-hydroxymuconic semialdehyde <=> 2 H+ + NADH + 5-Carboxymethyl-2-hydroxymuconate in the cytosol. 5-carboxymethyl-2-hydroxymuconic-semialdehyde:NAD+ oxidoreductase (EC 1.2.1.60), encoded by NC_022997_1_1481145_1479736 or NC_022997_1_2173845_2172439 or NC_022997_1_2432371_2430950 or NC_022997_1_2652127_2653641.

L-threonine degradation I
- L-Serine => Pyruvate + NH3 in the cytosol. L-serine ammonia-lyase (EC 4.3.1.17, 4.2.1.13), no gene assigned.
- L-Threonine => NH3 + 2-Oxobutyrate in the cytosol. L-threonine ammonia-lyase (2-oxobutanoate-forming) (EC 4.3.1.19, 4.2.1.16), no gene assigned.

acetate and ATP formation from acetyl-CoA II
- ATP + CoA + Acetate <=> ADP + Phosphate + Acetyl-CoA in the cytosol. Acetate:CoA ligase (ADP-forming) (EC 6.2.1.13), encoded by NC_022997_1_1662948_1660333.
- ATP + CoA + Propionate <=> ADP + Phosphate + Propionyl-CoA in the cytosol. Propanoate:CoA ligase (ADP-forming) (EC 6.2.1.13), encoded by NC_022997_1_1662948_1660333.

acetoacetate degradation (to acetyl CoA)
- 2 Acetyl-CoA <=> CoA + Acetoacetyl-CoA in the cytosol. Acetyl-CoA:acetyl-CoA C-acetyltransferase (EC 2.3.1.9), encoded by NC_022997_1_2401796_2400630 or NC_022997_1_627319_626147 or NC_022997_1_964539_965708.
- Acetyl-CoA + Butyryl-CoA <=> CoA + 3-Oxohexanoyl-CoA in the cytosol. butanoyl-CoA:acetyl-CoA C-butanoyltransferase (EC 2.3.1.9, 2.3.1.16), encoded by NC_022997_1_2401796_2400543.

ketolysis
- 2 Acetyl-CoA <=> CoA + Acetoacetyl-CoA in the cytosol. Acetyl-CoA:acetyl-CoA C-acetyltransferase (EC 2.3.1.9), encoded by NC_022997_1_2401796_2400630 or NC_022997_1_627319_626147 or NC_022997_1_964539_965708.
- Acetyl-CoA + Butyryl-CoA <=> CoA + 3-Oxohexanoyl-CoA in the cytosol. butanoyl-CoA:acetyl-CoA C-butanoyltransferase (EC 2.3.1.9, 2.3.1.16), encoded by NC_022997_1_2401796_2400543.

L-glutamate degradation I
- H2O + NAD + L-Glutamate <=> H+ + NH3 + NADH + 2-Oxoglutarate in the cytosol. L-Glutamate:NAD+ oxidoreductase (deaminating) (EC 1.4.1.3), no gene assigned.

L-glutamate biosynthesis II
- H2O + NAD + L-Glutamate <=> H+ + NH3 + NADH + 2-Oxoglutarate in the cytosol. L-Glutamate:NAD+ oxidoreductase (deaminating) (EC 1.4.1.3), no gene assigned.
- H2O + L-Glutamate + NADP <=> H+ + NH3 + 2-Oxoglutarate + NADPH in the cytosol. L-Glutamate:NADP+ oxidoreductase (deaminating) (EC 1.4.1.4), encoded by NC_022997_1_3198485_3203128 and NC_022997_1_3203234_3204670.

L-glutamate degradation X
- H2O + NAD + L-Glutamate <=> H+ + NH3 + NADH + 2-Oxoglutarate in the cytosol. L-Glutamate:NAD+ oxidoreductase (deaminating) (EC 1.4.1.3), no gene assigned.
- H2O + L-Glutamate + NADP <=> H+ + NH3 + 2-Oxoglutarate + NADPH in the cytosol. L-Glutamate:NADP+ oxidoreductase (deaminating) (EC 1.4.1.4), encoded by NC_022997_1_3198485_3203128 and NC_022997_1_3203234_3204670.

ethene biosynthesis IV (engineered)
- H2O + NAD + L-Glutamate <=> H+ + NH3 + NADH + 2-Oxoglutarate in the cytosol. L-Glutamate:NAD+ oxidoreductase (deaminating) (EC 1.4.1.3), no gene assigned.

L-glutamate biosynthesis III
- H2O + L-Glutamate + NADP <=> H+ + NH3 + 2-Oxoglutarate + NADPH in the cytosol. L-Glutamate:NADP+ oxidoreductase (deaminating) (EC 1.4.1.4), encoded by NC_022997_1_3198485_3203128 and NC_022997_1_3203234_3204670.

L-glutamine degradation I
- H2O + L-Glutamine => NH3 + L-Glutamate in the cytosol. L-Glutamine amidohydrolase (EC 3.5.1.38, 3.5.1.2), encoded by NC_022997_1_2424624_2425292.
- H2O + D-Glutamine => NH3 + D-Glutamate in the cytosol. D-Glutamine amidohydrolase (EC 3.5.1.38, 3.5.1.2), encoded by NC_022997_1_2424624_2425292.

L-glutamate biosynthesis I
- H2O + L-Glutamine => NH3 + L-Glutamate in the cytosol. L-Glutamine amidohydrolase (EC 3.5.1.38, 3.5.1.2), encoded by NC_022997_1_2424624_2425292.
- H2O + D-Glutamine => NH3 + D-Glutamate in the cytosol. D-Glutamine amidohydrolase (EC 3.5.1.38, 3.5.1.2), encoded by NC_022997_1_2424624_2425292.

L-alanine degradation III
- 2-Oxoglutarate + L-Alanine <=> Pyruvate + L-Glutamate in the cytosol. L-Alanine:2-oxoglutarate aminotransferase (EC 2.6.1.2), no gene assigned.

L-alanine biosynthesis II
- 2-Oxoglutarate + L-Alanine <=> Pyruvate + L-Glutamate in the cytosol. L-Alanine:2-oxoglutarate aminotransferase (EC 2.6.1.2), no gene assigned.

trans-4-hydroxy-L-proline degradation II
- H2O + NADP + 2,5-Dioxopentanoate <=> 2 H+ + 2-Oxoglutarate + NADPH in the cytosol. 2,5-dioxopentanoate:NADP+ 5-oxidoreductase (EC 1.2.1.3, 1.1.1.70), encoded by NC_022997_1_1481187_1479733 or NC_022997_1_2173854_2172439 or NC_022997_1_2432371_2430950 or NC_022997_1_2652127_2653641.

L-arabinose degradation III
- H2O + NADP + 2,5-Dioxopentanoate <=> 2 H+ + 2-Oxoglutarate + NADPH in the cytosol. 2,5-dioxopentanoate:NADP+ 5-oxidoreductase (EC 1.2.1.3, 1.1.1.70), encoded by NC_022997_1_1481187_1479733 or NC_022997_1_2173854_2172439 or NC_022997_1_2432371_2430950 or NC_022997_1_2652127_2653641.
- L-Arabinonate => H2O + 2-Dehydro-3-deoxy-L-pentonate in the cytosol. L-Arabinonate hydro-lyase (EC 4.2.1.25), encoded by NC_022997_1_1976885_1978510.

D-arabinose degradation III
- H2O + NADP + 2,5-Dioxopentanoate <=> 2 H+ + 2-Oxoglutarate + NADPH in the cytosol. 2,5-dioxopentanoate:NADP+ 5-oxidoreductase (EC 1.2.1.3, 1.1.1.70), encoded by NC_022997_1_1481187_1479733 or NC_022997_1_2173854_2172439 or NC_022997_1_2432371_2430950 or NC_022997_1_2652127_2653641.

D-galacturonate degradation II
- H2O + NADP + 2,5-Dioxopentanoate <=> 2 H+ + 2-Oxoglutarate + NADPH in the cytosol. 2,5-dioxopentanoate:NADP+ 5-oxidoreductase (EC 1.2.1.3, 1.1.1.70), encoded by NC_022997_1_1481187_1479733 or NC_022997_1_2173854_2172439 or NC_022997_1_2432371_2430950 or NC_022997_1_2652127_2653641.

D-galactarate degradation II
- H2O + NADP + 2,5-Dioxopentanoate <=> 2 H+ + 2-Oxoglutarate + NADPH in the cytosol. 2,5-dioxopentanoate:NADP+ 5-oxidoreductase (EC 1.2.1.3, 1.1.1.70), encoded by NC_022997_1_1481187_1479733 or NC_022997_1_2173854_2172439 or NC_022997_1_2432371_2430950 or NC_022997_1_2652127_2653641.

D-glucarate degradation II
- H2O + NADP + 2,5-Dioxopentanoate <=> 2 H+ + 2-Oxoglutarate + NADPH in the cytosol. 2,5-dioxopentanoate:NADP+ 5-oxidoreductase (EC 1.2.1.3, 1.1.1.70), encoded by NC_022997_1_1481187_1479733 or NC_022997_1_2173854_2172439 or NC_022997_1_2432371_2430950 or NC_022997_1_2652127_2653641.

D-glucuronate degradation II
- H2O + NADP + 2,5-Dioxopentanoate <=> 2 H+ + 2-Oxoglutarate + NADPH in the cytosol. 2,5-dioxopentanoate:NADP+ 5-oxidoreductase (EC 1.2.1.3, 1.1.1.70), encoded by NC_022997_1_1481187_1479733 or NC_022997_1_2173854_2172439 or NC_022997_1_2432371_2430950 or NC_022997_1_2652127_2653641.

D-xylose degradation III
- H2O + NADP + 2,5-Dioxopentanoate <=> 2 H+ + 2-Oxoglutarate + NADPH in the cytosol. 2,5-dioxopentanoate:NADP+ 5-oxidoreductase (EC 1.2.1.3, 1.1.1.70), encoded by NC_022997_1_1481187_1479733 or NC_022997_1_2173854_2172439 or NC_022997_1_2432371_2430950 or NC_022997_1_2652127_2653641.

L-lyxonate degradation
- H2O + NADP + 2,5-Dioxopentanoate <=> 2 H+ + 2-Oxoglutarate + NADPH in the cytosol. 2,5-dioxopentanoate:NADP+ 5-oxidoreductase (EC 1.2.1.3, 1.1.1.70), encoded by NC_022997_1_1481187_1479733 or NC_022997_1_2173854_2172439 or NC_022997_1_2432371_2430950 or NC_022997_1_2652127_2653641.

D-xylose degradation V
- H2O + NADP + 2,5-Dioxopentanoate <=> 2 H+ + 2-Oxoglutarate + NADPH in the cytosol. 2,5-dioxopentanoate:NADP+ 5-oxidoreductase (EC 1.2.1.3, 1.1.1.70), encoded by NC_022997_1_1481187_1479733 or NC_022997_1_2173854_2172439 or NC_022997_1_2432371_2430950 or NC_022997_1_2652127_2653641.

FeMo cofactor biosynthesis
- H+ + CoA + Homocitrate <=> H2O + 2-Oxoglutarate + Acetyl-CoA in the cytosol. acetyl-CoA:2-oxoglutarate C-acetyltransferase (thioester-hydrolysing, carboxymethyl forming) (EC 2.3.3.14, 4.1.3.21), no gene assigned.

oxalate degradation IV
- 2 H+ + O2 + Oxalate => 2 CO2 + H2O2 in the cytosol. oxalate:oxygen oxidoreductase (EC 1.2.3.4), encoded by NC_022997_1_522021_523418.

UDP-alpha-D-glucuronate biosynthesis (from UDP-glucose)
- H2O + 2 NAD + UDP-glucose <=> 3 H+ + 2 NADH + UDPglucuronate in the cytosol. UDP-glucose:NAD+ 6-oxidoreductase (EC 1.1.1.22), encoded by NC_022997_1_2901494_2900193.

teichuronic acid biosynthesis (B. subtilis 168)
- H2O + 2 NAD + UDP-glucose <=> 3 H+ + 2 NADH + UDPglucuronate in the cytosol. UDP-glucose:NAD+ 6-oxidoreductase (EC 1.1.1.22), encoded by NC_022997_1_2901494_2900193.
- UDP-N-acetylglucosamine <=> UDP-N-acetyl-D-galactosamine in the cytosol. UDP-N-acetyl-D-glucosamine 4-epimerase (EC 5.1.3.2), encoded by NC_022997_1_3033087_3034052.

citrate degradation
- (3S)-Citryl-CoA <=> H+ + Acetyl-CoA + Oxaloacetate in the cytosol. (3S)-citryl-CoA oxaloacetate-lyase (acetyl-CoA-forming) (EC 4.1.3.34), no gene assigned.
- H+ + O2 + NADH + phenazine-1-carboxylic acid <=> CO2 + H2O + NAD + 1-hydroxyphenazine in the cytosol. 1-hydroxyphenazine synthase (EC 1.14.13.218), encoded by NC_022997_1_1109608_1108862.

glycine biosynthesis III
- Glyoxalate + L-Alanine => Pyruvate + Glycine in the cytosol. L-Alanine:glyoxylate aminotransferase (EC 2.6.1.44), encoded by NC_022997_1_3286014_3287189 or NC_022997_1_683362_682187.

L-alanine degradation IV
- H2O + NAD + L-Alanine => Pyruvate + H+ + NH3 + NADH in the cytosol. L-Alanine:NAD+ oxidoreductase (deaminating) (EC 1.4.1.1), encoded by NC_022997_1_2164392_2165471.

L-alanine degradation I
- L-Alanine <=> D-Alanine in the cytosol. alanine racemase (EC 5.1.1.10, 5.1.1.1), encoded by NC_022997_1_2363851_2364846.

ansatrienin biosynthesis
- L-Alanine <=> D-Alanine in the cytosol. alanine racemase (EC 5.1.1.10, 5.1.1.1), encoded by NC_022997_1_2363851_2364846.

PWY-8072
- L-Alanine <=> D-Alanine in the cytosol. alanine racemase (EC 5.1.1.10, 5.1.1.1), encoded by NC_022997_1_2363851_2364846.

UDP-N-acetyl-D-galactosamine biosynthesis I
- UDP-N-acetylglucosamine <=> UDP-N-acetyl-D-galactosamine in the cytosol. UDP-N-acetyl-D-glucosamine 4-epimerase (EC 5.1.3.2), encoded by NC_022997_1_3033087_3034052.

UDP-2,3-diacetamido-2,3-dideoxy-alpha-D-mannuronate biosynthesis
- H2O + 2 NAD + UDP-N-acetylglucosamine <=> 3 H+ + 2 NADH + UDP-N-acetyl-D-glucosaminouronate in the cytosol. UDP-N-acetyl-D-glucosamine:NAD+ 6-oxidoreductase (EC 1.1.1.136), no gene assigned.

UDP-N-acetyl-alpha-D-galactosaminuronate biosynthesis
- H2O + 2 NAD + UDP-N-acetylglucosamine <=> 3 H+ + 2 NADH + UDP-N-acetyl-D-glucosaminouronate in the cytosol. UDP-N-acetyl-D-glucosamine:NAD+ 6-oxidoreductase (EC 1.1.1.136), no gene assigned.

6-hydroxymethyl-dihydropterin diphosphate biosynthesis III (Chlamydia)
- 3 H2O + GTP => 3 H+ + Formate + PPi + 2,5-Diamino-6-(5'-phosphoribosylamino)-4-pyrimidineone in the cytosol. GTP 7,8-8,9-dihydrolase (diphosphate-forming) (EC 3.5.4.25), encoded by NC_022997_1_1941633_1942739.
- Dihydroneopterin => Glycolaldehyde + 6-hydroxymethyl dihydropterin in the cytosol. 2-amino-4-hydroxy-6-(D-erythro-1,2,3-trihydroxypropyl)-7,8-dihydropteridine glycolaldehyde-lyase (EC 4.1.2.25), no gene assigned.

aminopropylcadaverine biosynthesis
- H+ + L-Lysine => CO2 + Cadaverine in the cytosol. L-lysine carboxy-lyase (cadaverine-forming) (EC 4.1.1.18), no gene assigned.

PWY0-1601
- H+ + L-Lysine => CO2 + Cadaverine in the cytosol. L-lysine carboxy-lyase (cadaverine-forming) (EC 4.1.1.18), no gene assigned.

lupanine biosynthesis
- H+ + L-Lysine => CO2 + Cadaverine in the cytosol. L-lysine carboxy-lyase (cadaverine-forming) (EC 4.1.1.18), no gene assigned.

desferrioxamine E biosynthesis
- H+ + L-Lysine => CO2 + Cadaverine in the cytosol. L-lysine carboxy-lyase (cadaverine-forming) (EC 4.1.1.18), no gene assigned.

desferrioxamine B biosynthesis
- H+ + L-Lysine => CO2 + Cadaverine in the cytosol. L-lysine carboxy-lyase (cadaverine-forming) (EC 4.1.1.18), no gene assigned.

bisucaberin biosynthesis
- H+ + L-Lysine => CO2 + Cadaverine in the cytosol. L-lysine carboxy-lyase (cadaverine-forming) (EC 4.1.1.18), no gene assigned.

ectoine biosynthesis
- ATP + L-Aspartate <=> ADP + 4-Phospho-L-aspartate in the cytosol. ATP:L-aspartate 4-phosphotransferase (EC 2.7.2.4), encoded by NC_022997_1_684610_685845.
- Phosphate + NADP + L-Aspartate4-semialdehyde <=> H+ + NADPH + 4-Phospho-L-aspartate in the cytosol. L-Aspartate-4-semialdehyde:NADP+ oxidoreductase (phosphorylating) (EC 1.2.1.11), encoded by NC_022997_1_432907_433902.

3-dehydroquinate biosynthesis II (archaea)
- ATP + L-Aspartate <=> ADP + 4-Phospho-L-aspartate in the cytosol. ATP:L-aspartate 4-phosphotransferase (EC 2.7.2.4), encoded by NC_022997_1_684610_685845.
- Phosphate + NADP + L-Aspartate4-semialdehyde <=> H+ + NADPH + 4-Phospho-L-aspartate in the cytosol. L-Aspartate-4-semialdehyde:NADP+ oxidoreductase (phosphorylating) (EC 1.2.1.11), encoded by NC_022997_1_432907_433902.

spermidine biosynthesis II
- ATP + L-Aspartate <=> ADP + 4-Phospho-L-aspartate in the cytosol. ATP:L-aspartate 4-phosphotransferase (EC 2.7.2.4), encoded by NC_022997_1_684610_685845.
- Phosphate + NADP + L-Aspartate4-semialdehyde <=> H+ + NADPH + 4-Phospho-L-aspartate in the cytosol. L-Aspartate-4-semialdehyde:NADP+ oxidoreductase (phosphorylating) (EC 1.2.1.11), encoded by NC_022997_1_432907_433902.

norspermidine biosynthesis
- ATP + L-Aspartate <=> ADP + 4-Phospho-L-aspartate in the cytosol. ATP:L-aspartate 4-phosphotransferase (EC 2.7.2.4), encoded by NC_022997_1_684610_685845.
- Phosphate + NADP + L-Aspartate4-semialdehyde <=> H+ + NADPH + 4-Phospho-L-aspartate in the cytosol. L-Aspartate-4-semialdehyde:NADP+ oxidoreductase (phosphorylating) (EC 1.2.1.11), encoded by NC_022997_1_432907_433902.

grixazone biosynthesis
- ATP + L-Aspartate <=> ADP + 4-Phospho-L-aspartate in the cytosol. ATP:L-aspartate 4-phosphotransferase (EC 2.7.2.4), encoded by NC_022997_1_684610_685845.
- Phosphate + NADP + L-Aspartate4-semialdehyde <=> H+ + NADPH + 4-Phospho-L-aspartate in the cytosol. L-Aspartate-4-semialdehyde:NADP+ oxidoreductase (phosphorylating) (EC 1.2.1.11), encoded by NC_022997_1_432907_433902.

L-methionine biosynthesis IV
- ATP + L-Aspartate <=> ADP + 4-Phospho-L-aspartate in the cytosol. ATP:L-aspartate 4-phosphotransferase (EC 2.7.2.4), encoded by NC_022997_1_684610_685845.
- Phosphate + NADP + L-Aspartate4-semialdehyde <=> H+ + NADPH + 4-Phospho-L-aspartate in the cytosol. L-Aspartate-4-semialdehyde:NADP+ oxidoreductase (phosphorylating) (EC 1.2.1.11), encoded by NC_022997_1_432907_433902.

cremeomycin biosynthesis
- ATP + L-Aspartate <=> ADP + 4-Phospho-L-aspartate in the cytosol. ATP:L-aspartate 4-phosphotransferase (EC 2.7.2.4), encoded by NC_022997_1_684610_685845.
- Phosphate + NADP + L-Aspartate4-semialdehyde <=> H+ + NADPH + 4-Phospho-L-aspartate in the cytosol. L-Aspartate-4-semialdehyde:NADP+ oxidoreductase (phosphorylating) (EC 1.2.1.11), encoded by NC_022997_1_432907_433902.

PWY-6559-2
- ATP + L-Aspartate <=> ADP + 4-Phospho-L-aspartate in the cytosol. ATP:L-aspartate 4-phosphotransferase (EC 2.7.2.4), encoded by NC_022997_1_684610_685845.
- Phosphate + NADP + L-Aspartate4-semialdehyde <=> H+ + NADPH + 4-Phospho-L-aspartate in the cytosol. L-Aspartate-4-semialdehyde:NADP+ oxidoreductase (phosphorylating) (EC 1.2.1.11), encoded by NC_022997_1_432907_433902.

L-asparagine biosynthesis I
- NH3 + ATP + L-Aspartate => 2 H+ + AMP + PPi + L-Asparagine in the cytosol. L-Aspartate:ammonia ligase (AMP-forming) (EC 6.3.5.4), encoded by NC_022997_1_107378_105693 or NC_022997_1_109740_111365.
- H2O + ATP + L-Glutamine + L-Aspartate => 2 H+ + L-Glutamate + AMP + PPi + L-Asparagine in the cytosol. L-aspartate:L-glutamine amido-ligase (AMP-forming) (EC 6.3.5.4), encoded by NC_022997_1_107378_105693 or NC_022997_1_109740_111365.

L-asparagine biosynthesis II
- NH3 + ATP + L-Aspartate => 2 H+ + AMP + PPi + L-Asparagine in the cytosol. L-Aspartate:ammonia ligase (AMP-forming) (EC 6.3.5.4), encoded by NC_022997_1_107378_105693 or NC_022997_1_109740_111365.

PWY-8419
- L-Aspartate => NH3 + Fumarate in the cytosol. L-Aspartate ammonia-lyase (EC 4.3.1.1), encoded by NC_022997_1_3262319_3260946.

S-(6-hydroxy-4-methylhexan-4-yl)-L-cysteinylglycine biosynthesis
- H2O + GSH => L-Glutamate + Cys-Gly in the cytosol. glutathione gamma-glutamylaminopeptidase (EC 3.4.19.13), encoded by NC_022997_1_1577237_1575618.

glutathione biosynthesis
- ATP + Glycine + gamma-Glutamylcysteine => H+ + ADP + Phosphate + GSH in the cytosol. gamma-L-Glutamyl-L-cysteine:glycine ligase (ADP-forming) (EC 6.3.2.3), encoded by NC_022997_1_797359_796421.

ophthalmate biosynthesis
- ATP + Glycine + gamma-Glutamylcysteine => H+ + ADP + Phosphate + GSH in the cytosol. gamma-L-Glutamyl-L-cysteine:glycine ligase (ADP-forming) (EC 6.3.2.3), encoded by NC_022997_1_797359_796421.

oxalate degradation VI
- H+ + Oxalyl-CoA => CO2 + Formyl-CoA in the cytosol. oxalyl-CoA carboxy-lyase (formyl-CoA-forming) (EC 4.1.1.8), no gene assigned.
- H2O + Formyl-CoA => 2 H+ + CoA + Formate in the cytosol. Formyl-CoA hydrolase (EC 3.1.2.10), no gene assigned.

dissimilatory sulfate reduction I (to hydrogen sufide))
- ATP + Sulfate <=> PPi + APS in the cytosol. ATP:sulfate adenylyltransferase (EC 2.7.7.4), encoded by NC_022997_1_2727905_2728804 and NC_022997_1_2728936_2730165.
- ATP + Selenate => H+ + PPi + Adenylylselenate in the cytosol. ATP:selenate adenylyltransferase (EC 2.7.7.4), encoded by NC_022997_1_2727905_2728804 and NC_022997_1_2728936_2730165.

sulfite oxidation III
- ATP + Sulfate <=> PPi + APS in the cytosol. ATP:sulfate adenylyltransferase (EC 2.7.7.4), encoded by NC_022997_1_2727905_2728804 and NC_022997_1_2728936_2730165.
- ATP + Selenate => H+ + PPi + Adenylylselenate in the cytosol. ATP:selenate adenylyltransferase (EC 2.7.7.4), encoded by NC_022997_1_2727905_2728804 and NC_022997_1_2728936_2730165.

roseoflavin biosynthesis
- Riboflavin + ATP => H+ + ADP + FMN in the cytosol. ATP:riboflavin 5'-phosphotransferase (EC 2.7.1.26), no gene assigned.

L-arginine degradation VII (arginase 3 pathway)
- H2O + L-Arginine => Ornithine + Urea in the cytosol. L-Arginine amidinohydrolase (EC 3.5.3.1), no gene assigned.

canavanine degradation
- H2O + L-Arginine => Ornithine + Urea in the cytosol. L-Arginine amidinohydrolase (EC 3.5.3.1), no gene assigned.

putrescine biosynthesis III
- H2O + L-Arginine => Ornithine + Urea in the cytosol. L-Arginine amidinohydrolase (EC 3.5.3.1), no gene assigned.

D-cycloserine biosynthesis
- Acetyl-CoA + L-Serine => CoA + O-Acetyl-L-serine in the cytosol. acetyl-CoA:L-serine O-acetyltransferase (EC 2.3.1.30), encoded by NC_022997_1_2570666_2569911.

N-3-oxalyl-L-2,3-diaminopropanoate biosynthesis
- Acetyl-CoA + L-Serine => CoA + O-Acetyl-L-serine in the cytosol. acetyl-CoA:L-serine O-acetyltransferase (EC 2.3.1.30), encoded by NC_022997_1_2570666_2569911.
- Oxalyl-CoA + L-2,3-Diaminopropionate => H+ + CoA + N3-Oxalyl-L-2,3-diaminopropanoate in the cytosol. Oxalyl-CoA:L-2,3-diaminopropanoate N3-oxalyltransferase (EC 2.3.1.58), encoded by NC_022997_1_2831037_2830120 or NC_022997_1_679578_680504.

betanidin degradation
- H2O2 + Methanol => 2 H2O + Formaldehyde in the cytosol. methanol:hydrogen-peroxide oxidoreductase (EC 1.11.1.6, 1.11.1.21), encoded by NC_022997_1_3095298_3097478.

matairesinol biosynthesis
- H2O2 + Methanol => 2 H2O + Formaldehyde in the cytosol. methanol:hydrogen-peroxide oxidoreductase (EC 1.11.1.6, 1.11.1.21), encoded by NC_022997_1_3095298_3097478.

sesamin biosynthesis
- H2O2 + Methanol => 2 H2O + Formaldehyde in the cytosol. methanol:hydrogen-peroxide oxidoreductase (EC 1.11.1.6, 1.11.1.21), encoded by NC_022997_1_3095298_3097478.

justicidin B biosynthesis
- H2O2 + Methanol => 2 H2O + Formaldehyde in the cytosol. methanol:hydrogen-peroxide oxidoreductase (EC 1.11.1.6, 1.11.1.21), encoded by NC_022997_1_3095298_3097478.

baicalein degradation (hydrogen peroxide detoxification)
- H2O2 + Methanol => 2 H2O + Formaldehyde in the cytosol. methanol:hydrogen-peroxide oxidoreductase (EC 1.11.1.6, 1.11.1.21), encoded by NC_022997_1_3095298_3097478.